Fatty acid synthesis in an organism or community that the file does not name
Subsystem of SRR9222112.asm1 (Gibbons-Lab/2021_microbiome_course_data), a genome-scale metabolic model of an organism or community that the file does not name. It holds 4 reactions and 6 genes.
The model file names no subsystems; reactions are grouped by the subsystem or pathway that their identifiers have in BiGG, VMH, KEGG or MetaCyc, so a group may be only a fragment of its pathway.

reaction | equation | compartment | EC | gene rule | PMID
FASC141ACP: Fatty acid biosynthesis (n-C14:1) | Dodecanoyl-ACP (n-C12:0ACP) + 2 H+ + Malonyl-[acyl-carrier protein] + NADPH → Acyl carrier protein + CO2 + H2O + NADP+ + Cis-tetradec-7-enoyl-[acyl-carrier protein] (n-C14:1) | cytosol | - | (k79_122_121 and k79_122_122 and k79_122_124 and k79_122_125) or (k79_122_121 and k79_122_122 and k79_122_123 and k79_122_124 and k79_122_125) | -
KAS13: B-ketoacyl synthetase (octadecanoate) | Acetyl-CoA + 23 H+ + 8 Malonyl CoA + 16 NADPH → 8 CO2 + 9 CoA + 7 H2O + 16 NADP+ + Octadecanoate (n-C18:0) | cytosol | 2.3.1.41 | (k79_122_120 and k79_122_122 and k79_122_123 and k79_122_124) or (k79_122_120 and k79_122_122 and k79_122_123 and k79_122_124 and k79_122_125) | -
KAS17: B-ketoacyl synthetase (n-C18:1) | Acetyl-CoA + 22 H+ + 8 Malonyl CoA + 15 NADPH → 8 CO2 + 9 CoA + 7 H2O + 15 NADP+ + Octadecenoate (n-C18:1) | cytosol | - | (k79_122_120 and k79_122_122 and k79_122_123 and k79_122_124) or (k79_122_120 and k79_122_122 and k79_122_123 and k79_122_124 and k79_122_125) | -
KAS7: B-ketoacyl synthetase (n-C16:1) | Acetyl-CoA + 19 H+ + 7 Malonyl CoA + 13 NADPH → 7 CO2 + 8 CoA + 6 H2O + Hexadecenoate (n-C16:1) + 13 NADP+ | cytosol | - | (k79_122_120 and k79_122_122 and k79_122_123 and k79_122_124) or (k79_122_120 and k79_122_122 and k79_122_123 and k79_122_124 and k79_122_125) | -

Genes: k79_122_121, k79_122_122, k79_122_124, k79_122_125, k79_122_123, k79_122_120